Path2Models BMID000000142500: Pyruvate metabolism
Organism: Streptococcus pyogenes A20
29 reactions and 30 genes.
The model assigns no subsystems; reactions are grouped by the KEGG pathway of their KEGG reaction, so a group may be only a fragment of its pathway. Arrows are two-way because the pipeline did not curate directions.

- CoA + acetoacetyl-CoA(4-) <-> 2 acetyl-CoA(4-) in the intracellular. Acetyl-CoA:acetyl-CoA C-acetyltransferase (EC 2.3.1.16, 2.3.1.9), encoded by A20_0168 or A20_0477 or A20_1387. KEGG R00238.
- dihydrolipoylprotein + acetyl-CoA(4-) <-> CoA + [Dihydrolipoyllysine-residue acetyltransferase] S-acetyldihydrolipoyllysine in the intracellular. acetyl-CoA:enzyme N6-(dihydrolipoyl)lysine S-acetyltransferase (EC 2.3.1.12), encoded by A20_0796 or A20_0794 or A20_0795 or A20_0797. KEGG R02569.
- H(+) + [Dihydrolipoyllysine-residue acetyltransferase] S-acetyldihydrolipoyllysine + Thiamine diphosphate <-> 2-Hydroxyethyl-ThPP + Enzyme N6-(lipoyl)lysine in the intracellular. R03270 (EC 1.2.4.1), encoded by A20_0794 or A20_0795 or A20_0796 or A20_0797. KEGG R03270.
- H(+) + H(+) + pyruvate + Thiamine diphosphate <-> CO(2) + 2-Hydroxyethyl-ThPP in the intracellular. pyruvate:thiamin diphosphate acetaldehydetransferase (decarboxylating) (EC 1.2.4.1, 2.2.1.6, 4.1.1.1), encoded by A20_0794 or A20_0795 or A20_0796 or A20_0797. KEGG R00014.
- H(+) + oxaloacetate + phosphate <-> CO(2) + H2O + phosphoenolpyruvate in the intracellular. phosphate:oxaloacetate carboxy-lyase (adding phosphate;phosphoenolpyruvate-forming) (EC 4.1.1.31), encoded by A20_0547. KEGG R00345.
- H(+) + oxaloacetate <-> CO(2) + pyruvate in the intracellular. oxaloacetate carboxy-lyase (pyruvate-forming) (EC 1.1.1.38, 1.1.1.40, 4.1.1.-, 4.1.1.3), encoded by A20_0931 or A20_0940 or A20_0946. KEGG R00217, R00219.
- NAD(+) + (S)-malate <-> NADH(2-) + CO(2) + pyruvate in the intracellular. (S)-malate:NAD+ oxidoreductase (decarboxylating) (EC 1.1.1.38, 1.1.1.39, 1.1.1.40, 4.1.1.3), encoded by A20_0872. KEGG R00214.
- H(+) + CO(2) + reduced ferredoxin + acetyl-CoA(4-) <-> CoA + oxidized ferredoxin + pyruvate in the intracellular. pyruvate:ferredoxin 2-oxidoreductase (CoA-acetylating) (EC 1.2.7.-, 1.2.7.1), encoded by A20_0794 or A20_0795 or A20_0796 or A20_0797 or A20_1617 or A20_1788c. KEGG R01196.
- H(+) + NADH(2-) + pyruvate <-> (S)-lactate + NAD(+) in the intracellular. (S)-Lactate:NAD+ oxidoreductase (EC 1.1.1.27), encoded by A20_0911c. KEGG R00703.
- 2 H(+) + pyruvate + 2 ferrocytochrome c <-> (S)-lactate + 2 ferricytochrome c in the intracellular. (S)-Lactate:ferricytochrome-c 2-oxidoreductase (EC 1.1.2.3), encoded by A20_0911c. KEGG R00196.
- pyruvate + (S)-malate <-> (S)-lactate + oxaloacetate in the intracellular. (S)-Lactate:oxaloacetate oxidoreductase (EC 1.1.99.7), encoded by A20_0911c. KEGG R01447.
- CO(2) + ADP + phosphoenolpyruvate <-> ATP + oxaloacetate in the intracellular. ATP:oxaloacetate carboxy-lyase (transphosphorylating;phosphoenolpyruvate-forming) (EC 4.1.1.49), encoded by A20_0547. KEGG R00341.
- H(+) + oxaloacetate + GTP <-> CO(2) + GDP(2-) + phosphoenolpyruvate in the intracellular. GTP:oxaloacetate carboxy-lyase (adding GTP;phosphoenolpyruvate-forming) (EC 4.1.1.32), encoded by A20_0547. KEGG R00431.
- H(+) + CO(2) + phosphoenolpyruvate + IDP <-> ITP(3-) + oxaloacetate in the intracellular. ITP:oxaloacetate carboxy-lyase (adding ITP; phosphoenolpyruvate-forming) (EC 4.1.1.32, 4.1.1.49), encoded by A20_0547. KEGG R00726.
- pyruvate + ATP + bicarbonate <-> H(+) + oxaloacetate + ADP + phosphate in the intracellular. Pyruvate:carbon-dioxide ligase (ADP-forming) (EC 6.4.1.1), encoded by A20_0931 or A20_0940 or A20_0946. KEGG R00344.
- pyruvate + ATP <-> H(+) + ADP + phosphoenolpyruvate in the intracellular. ATP:pyruvate 2-O-phosphotransferase (EC 2.7.1.40), encoded by A20_1022c or A20_0712 or A20_0814 or A20_0815. KEGG R00200.
- pyruvate + ATP + phosphate <-> H(+) + diphosphate(3-) + AMP + phosphoenolpyruvate in the intracellular. ATP:pyruvate,phosphate phosphotransferase (EC 2.7.9.1), encoded by A20_1558c. KEGG R00206.
- pyruvate + ribonucleoside triphosphate <-> ribonucleoside diphosphate + phosphoenolpyruvate in the intracellular. NTP:pyruvate O2-phosphotransferase (EC 2.7.1.40), encoded by A20_1022c. KEGG R02320.
- H2O + pyruvate + ATP <-> 2 H(+) + AMP + phosphoenolpyruvate + phosphate in the intracellular. ATP:pyruvate,water phosphotransferase (EC 2.7.9.2), encoded by A20_1022c. KEGG R00199.
- acetyl phosphate(2-) + phosphate <-> diphosphate(3-) + acetate in the intracellular. diphosphate:acetate phosphotransferase (EC 2.7.2.12), encoded by A20_0141. KEGG R00320.
- acetyl phosphate(2-) + ADP <-> acetate + ATP in the intracellular. ATP:acetate phosphotransferase (EC 2.7.2.1, 2.7.2.15), encoded by A20_0141. KEGG R00315.
- H2O + acetyl phosphate(2-) <-> H(+) + acetate + phosphate in the intracellular. Acetyl phosphate phosphohydrolase (EC 3.6.1.7), encoded by A20_0345c. KEGG R00317.
- H(+) + NADH(2-) + Enzyme N6-(lipoyl)lysine <-> dihydrolipoylprotein + NAD(+) in the intracellular. enzyme N6-(dihydrolipoyl)lysine:NAD+ oxidoreductase (EC 1.8.1.4), encoded by A20_0797 or A20_0794 or A20_0795 or A20_0796. KEGG R07618.
- H(+) + NADH(2-) + acetyl-CoA(4-) <-> CoA + acetaldehyde + NAD(+) in the intracellular. acetaldehyde:NAD+ oxidoreductase (CoA-acetylating) (EC 1.2.1.10), encoded by A20_0072. KEGG R00228.
- H(+) + NADH(2-) + pyruvate <-> (R)-lactate + NAD(+) in the intracellular. (R)-Lactate:NAD+ oxidoreductase (EC 1.1.1.28), encoded by A20_0927. KEGG R00704.
- CoA + pyruvate <-> acetyl-CoA(4-) + formate in the intracellular. Acetyl-CoA:formate C-acetyltransferase (EC 1.97.1.4, 2.3.1.54), encoded by A20_1617 or A20_1788c or A20_0794 or A20_0795 or A20_0796 or A20_0797. KEGG R00212.
- CoA + acetyl phosphate(2-) <-> acetyl-CoA(4-) + phosphate in the intracellular. acetyl-CoA:phosphate acetyltransferase (EC 2.3.1.8), encoded by A20_0889. KEGG R00230.
- H(+) + malonyl-CoA(5-) + ADP + phosphate <-> acetyl-CoA(4-) + ATP + bicarbonate in the intracellular. Acetyl-CoA:carbon-dioxide ligase (ADP-forming) (EC 6.4.1.2), encoded by A20_1533c or A20_1534c or A20_1535c or A20_1537c. KEGG R00742.
- methylglyoxal + glutathione <-> (R)-S-lactoylglutathionate(1-) in the intracellular. (R)-S-Lactoylglutathione methylglyoxal-lyase (isomerizing) (EC 4.4.1.5), encoded by A20_0466c. KEGG R02530.

Genes: A20_0794, A20_0795, A20_0796, A20_0797, A20_0911c, A20_1022c, A20_0712, A20_0814, A20_0815, A20_0168, A20_0477, A20_1387, A20_0072, A20_0889, A20_0141, A20_0547, A20_1558c, A20_0466c, A20_0927, A20_0931, A20_0940, A20_0946, A20_0872, A20_1617, A20_1788c, A20_1533c, A20_1534c, A20_1535c, A20_1537c, A20_0345c